1041522.3 (emmamglass/ProbioticsAndWomensHealth): genome-scale metabolic model of Mycobacterium colombiense CECT 3035
File 1041522.3.sbml in the GitHub repository emmamglass/ProbioticsAndWomensHealth.

The model has 1482 reactions, 1627 metabolites and 2033 genes. Metabolites by compartment: cytosol 1581, extracellular 46.
The model file names no subsystems; reactions are grouped by the subsystem or pathway that their identifiers have in BiGG, VMH, KEGG or MetaCyc, so a group may be only a fragment of its pathway.

Subsystems (reactions, genes):
- Reactions with no subsystem: 113, 252
- Purine metabolism: 80, 128
- Porphyrin and chlorophyll metabolism: 48, 61
- Exchange and demand reactions: 47, 0
- Pyrimidine metabolism: 45, 57
- Fatty acid biosynthesis: 44, 112
- Transport: 39, 0
- Arginine and proline metabolism: 37, 80
- Glycine, serine and threonine metabolism: 32, 53
- Phenylalanine metabolism: 32, 124
- Glycolysis / Gluconeogenesis: 27, 97
- Cysteine and methionine metabolism: 27, 35
- Ubiquinone and other terpenoid-quinone biosynthesis: 26, 60
- Alanine, aspartate and glutamate metabolism: 23, 35
- Nicotinate and nicotinamide metabolism: 21, 27
- Tyrosine metabolism: 21, 29
- Fatty acid elongation: 20, 84
- Glycerophospholipid metabolism: 20, 21
- Pentose phosphate pathway: 20, 28
- Benzoate degradation: 19, 75
- Valine, leucine and isoleucine degradation: 19, 150
- Phenylalanine, tyrosine and tryptophan biosynthesis: 17, 24
- Tryptophan metabolism: 17, 51
- Methane metabolism: 17, 46
- Valine, leucine and isoleucine biosynthesis: 17, 18
- Pyruvate metabolism: 16, 56
- Chlorocyclohexane and chlorobenzene degradation: 16, 26
- Starch and sucrose metabolism: 16, 30
- Steroid hormone biosynthesis: 15, 17
- Histidine metabolism: 14, 44
- Fructose and mannose metabolism: 14, 26
- Glyoxylate and dicarboxylate metabolism: 14, 46
- Terpenoid backbone biosynthesis: 14, 15
- Biosynthesis of 12-, 14- and 16-membered macrolides: 14, 8
- One carbon pool by folate: 14, 11
- Pantothenate and CoA biosynthesis: 13, 23
- Citrate cycle (TCA cycle): 13, 26
- Glutathione metabolism: 13, 18
- Folate biosynthesis: 13, 16
- Fatty Acid Degradation: 12, 172
- Amino sugar and nucleotide sugar metabolism: 12, 20
- Lysine biosynthesis: 11, 29
- Sulfur metabolism: 11, 41
- Aminobenzoate degradation: 11, 19
- Steroid biosynthesis: 11, 2
- Limonene and pinene degradation: 10, 97
- Riboflavin metabolism: 10, 12
- Selenocompound metabolism: 10, 34
- Drug metabolism - other enzymes: 10, 14
- Metabolism of xenobiotics by cytochrome P450: 10, 19
- Vitamin B6 metabolism: 9, 10
- Glycerolipid metabolism: 8, 65
- Geraniol degradation: 8, 60
- beta-Alanine metabolism: 8, 118
- Pentose and glucuronate interconversions: 8, 35
- Chloroalkane and chloroalkene degradation: 8, 50
- Thiamine metabolism: 8, 10
- Butanoate metabolism: 8, 20
- Carotenoid biosynthesis: 8, 6
- Streptomycin biosynthesis: 8, 15
- Lipopolysaccharide biosynthesis: 8, 8
- Galactose metabolism: 7, 22
- Biotin metabolism: 7, 11
- Biosynthesis of type II polyketide products: 7, 5
- Propanoate metabolism: 7, 12
- Nitrogen metabolism: 6, 18
- Peptidoglycan biosynthesis: 6, 10
- Taurine and hypotaurine metabolism: 6, 8
- Steroid degradation: 6, 30
- Drug metabolism - cytochrome P450: 6, 20
- Lysine degradation: 6, 22
- Styrene degradation: 6, 12
- Caprolactam degradation: 6, 36
- Arachidonic acid metabolism: 6, 2
- alpha-Linolenic acid metabolism: 6, 10
- Glucosinolate biosynthesis: 6, 2
- Ascorbate and aldarate metabolism: 5, 27
- Biosynthesis of unsaturated fatty acids: 5, 58
- Toluene degradation: 5, 13
- Primary bile acid biosynthesis: 5, 11
- Synthesis and degradation of ketone bodies: 5, 11
- Monoterpenoid biosynthesis: 5, 14
- C5-Branched dibasic acid metabolism: 5, 9
- Sesquiterpenoid and triterpenoid biosynthesis: 5, 2
- Polycyclic aromatic hydrocarbon degradation: 4, 6
- D-Arginine and D-ornithine metabolism: 4, 17
- Carbon fixation pathways in prokaryotes: 4, 8
- Xylene degradation: 4, 4
- Nitrotoluene degradation: 4, 4
- fatty acid beta-oxidation II (peroxisome): 3, 56
- Retinol metabolism: 3, 23
- D-Glutamine and D-glutamate metabolism: 3, 5
- Fluorobenzoate degradation: 3, 7
- phytyl diphosphate biosynthesis: 3, 1
- Carbon fixation in photosynthetic organisms: 3, 6
- Cyanoamino acid metabolism: 3, 7
- Penicillin and cephalosporin biosynthesis: 3, 4
- Inositol phosphate metabolism: 3, 4
- D-Alanine metabolism: 3, 5
- Tetracycline biosynthesis: 3, 2
- Biosynthesis of ansamycins: 3, 6
- Sphingolipid metabolism: 3, 6
- Novobiocin biosynthesis: 3, 1
- Naphthalene degradation: 2, 18
- flaviolin dimer and mompain biosynthesis: 2, 3
- molybdenum cofactor biosynthesis: 2, 9
- Puromycin biosynthesis: 2, 2
- Polyketide sugar unit biosynthesis: 2, 1
- Phenylpropanoid biosynthesis: 2, 9
- Aminoacyl-tRNA biosynthesis: 2, 4
- Butirosin and neomycin biosynthesis: 2, 2
- Phosphonate and phosphinate metabolism: 2, 3
- unsaturated, even numbered fatty acid beta-oxidation: 1, 44
- Bisphenol degradation: 1, 2
- 4-hydroxyphenylacetate degradation: 1, 2
- methanol oxidation to carbon dioxide: 1, 2
- Clavulanic acid biosynthesis: 1, 1
- pyruvate fermentation to acetate and lactate I: 1, 12
- beta-alanine biosynthesis II: 1, 5
- phenazine-1-carboxylate biosynthesis: 1, 1
- superpathway of seleno-compound metabolism: 1, 3
- Tropane, piperidine and pyridine alkaloid biosynthesis: 1, 5
- nylon-6 oligomer degradation: 1, 1
- Ethylbenzene degradation: 1, 8
- enterobacterial common antigen biosynthesis: 1, 1
- superpathway of cytosolic glycolysis (plants), pyruvate dehydrogenase and TCA cycle: 1, 9
- cyanate degradation: 1, 5
- gallate degradation II: 1, 2
- sulfide oxidation III (persulfide dioxygenase): 1, 1
- Ether lipid metabolism: 1, 4
- Biosynthesis of siderophore group nonribosomal peptides: 1, 2
- bile acid 7alpha-dehydroxylation: 1, 1
- citrate lyase activation: 1, 1
- Biosynthesis of vancomycin group antibiotics: 1, 3
- N-Glycan biosynthesis: 1, 6
- acetyl-CoA fermentation to butanoate II: 1, 1
- L-lysine degradation VI: 1, 1
- Lipoic acid metabolism: 1, 1
- mycinamicin biosynthesis: 1, 1
- suberin monomers biosynthesis: 1, 0
- superpathway of fatty acid biosynthesis II (plant): 1, 0
- L-lysine biosynthesis I: 1, 0
- type IV lipoteichoic acid biosynthesis (S. pneumoniae): 1, 0
- iron reduction and absorption: 1, 0
- nitrite-dependent anaerobic methane oxidation: 1, 0
- nitrogen fixation II (flavodoxin): 1, 0

Biomass reaction Biomass Reaction: 0.4 Protein biosynthesis + 0.15 RNA transcription + 0.05 DNA replication + 0.05 Lipid + 0.2 Cofactor Pool + 20 H2O + 20 ATP => Biomass + 20 ADP + 20 Phosphate